4 hydroxyphenylacetate catabolism in Staphylococcus lugdunensis HKU09 01
Subsystem of EMBL GEMs Staphylococcus lugdunensis HKU09 01, a genome-scale metabolic model of Staphylococcus lugdunensis HKU09 01. It holds 3 reactions and 1 gene.
The model file names no subsystems; reactions are grouped by the subsystem or pathway that their identifiers have in BiGG, VMH, KEGG or MetaCyc, so a group may be only a fragment of its pathway.

- FADH2 + O2 + 4-Hydroxyphenylacetate → FAD + H2O + 3-4-Dihydroxyphenylacetate in the cytosol. 4 hydroxyphenylacetate 3 monooxygenase FADH2 (EC 1.14.14.9), no gene assigned.
- O2 + 3-4-Dihydroxyphenylacetate → H+ + 2-Hydroxy-5-carboxymethylmuconate-Semialdehyde in the cytosol. 3 4 dihydroxyphenylacetate 2 3 dioxygenase (EC 1.13.11.15), no gene assigned.
- H+ + 5-Carboxy-2-oxohept-3-enedioate → CO2 + 2-Hydroxyhepta-2-4-dienedioate in the cytosol. 5 carboxy 2 oxohept 3 enedioate decarboxylation, encoded by AL499_RS03785 [WP_002459533_1].